Lactobacillus antri DSM 16041 (Tjmoutinho/Lactobacillus): Exchange and demand reactions
Organism: Limosilactobacillus antri DSM 16041
83 reactions.

Boundary reactions, extracellular, both ways: H+; L-methionine R-oxide; Pb; Glycine; Salicin; Cd2+; GLUM; D-Fructose; H2O; L-Glutamate; Na+; Cu2+; D-Mannitol; GLCN; Fe2+; Maltose; Nicotinamide ribonucleotide; Glycerol; Phosphate; L-Methionine; Zn2+; D-Glucose; Sucrose; Dulcose; 2-keto-3-deoxygluconate; D-Serine; GABA; L-Serine; Xylose; D-Methionine; N-Acetyl-D-glucosamine; Ursin; XAN; Allantoin; Riboflavin; Sorbitol; D-Alanine; Galactose; Cytosine; Mg; L-Malate; D-Mannose; Thiamin; L-Lysine; fe3; Mn2+; Co2+; L-Methionine S-oxide; Cl-; 2-Oxoglutarate; Hg2+; TRHL; BIOT; O2; Uracil; L-Glutamine; K+; LACT; L-Inositol; CO2; L-Histidine; L-Valine; CoA; L-Cysteine; Gly-Tyr; Spermidine; L-Isoleucine; Sulfate; Chorismate; Putrescine; Folate; L-Tryptophan; Oxidized glutathione; L-Phenylalanine; 4-Hydroxybenzoate; ocdca; L-Leucine; Gly-Leu; Ca2+; Propionate; L-Arginine; Heme.
Boundary reactions, cytosol, both ways: Biomass.